Cardiolipin Biosynthesis CL(i-13:0/15:0/a-17:0/a-21:0) (SMP0680401)

Organism: Rattus norvegicus
Category: Metabolite Pathway / Metabolic
Propagated by homology from SMP0232807

Summary:
Cardiolipin (CL) is an important component of the inner mitochondrial membrane where it constitutes about 20% of the total lipid composition. It is essential for the optimal function of numerous enzymes that are involved in mitochondrial energy metabolism (Wikipedia). Cardiolipin biosynthesis occurs mainly in the mitochondria, but there also exists an alternative synthesis route for CDP-diacylglycerol that takes place in the endoplasmic reticulum. This second route may supplement this pathway. All membrane-localized enzymes are coloured dark green in the image. First, dihydroxyacetone phosphate (or glycerone phosphate) from glycolysis is used by the cytosolic enzyme glycerol-3-phosphate dehydrogenase [NAD(+)] to synthesize sn-glycerol 3-phosphate. Second, the mitochondrial outer membrane enzyme glycerol-3-phosphate acyltransferase esterifies an acyl-group to the sn-1 position of sn-glycerol 3-phosphate to form 1-acyl-sn-glycerol 3-phosphate (lysophosphatidic acid or LPA). Third, the enzyme 1-acyl-sn-glycerol-3-phosphate acyltransferase converts LPA into phosphatidic acid (PA or 1,2-diacyl-sn-glycerol 3-phosphate) by esterifying an acyl-group to the sn-2 position of the glycerol backbone. PA is then transferred to the inner mitochondrial membrane to continue cardiolipin synthesis. Fourth, magnesium-dependent phosphatidate cytidylyltransferase catalyzes the conversion of PA into CDP-diacylglycerol. Fifth, CDP-diacylglycerol--glycerol-3-phosphate 3-phosphatidyltransferase synthesizes phosphatidylglycerophosphate (PGP). Sixth, phosphatidylglycerophosphatase and protein-tyrosine phosphatase dephosphorylates PGP to form phosphatidylglycerol (PG). Last, cardiolipin synthase catalyzes the synthesis of cardiolipin by transferring a phosphatidyl group from a second CDP-diacylglycerol to PG. It requires a divalent metal cation cofactor.

References:
PMID 15057822, PMID 22673903, PMID 15489334, PMID 15632090